Transport, periplasmatic in Escherichia coli O104 H4 str GOS1 (part 1 of 6)
Subsystem of AGORA2 Escherichia coli O104 H4 str GOS1, a genome-scale metabolic model of Escherichia coli O104 H4 str GOS1, version 2.01. It holds 1157 reactions.

reaction | equation | compartment | EC | gene rule | PMID
15DAPtex: 1,5-Diaminopentane diffusion extracellular to periplasm | 1,5-Diaminopentane [extracellular space] <-> 1,5-Diaminopentane [periplasm] | several | - | - | -
CADVtpp: Lysine/Cadaverine antiporter, periplasmatic | 1,5-Diaminopentane [cytosol] + H+ [periplasm] + L-lysine [periplasm] <-> 1,5-Diaminopentane [periplasm] + H+ [cytosol] + L-lysine [cytosol] | several | - | - | -
LYSt2rpp: L-lysine reversible transport via proton symport, periplasmatic | H+ [periplasm] + L-lysine [periplasm] <-> H+ [cytosol] + L-lysine [cytosol] | several | - | - | -
LYSt3pp: L-lysine transport out via proton antiport (cytoplasm to extracellular), periplasmatic | H+ [periplasm] + L-lysine [cytosol] -> H+ [cytosol] + L-lysine [periplasm] | several | - | - | -
LYS_Ltex: L-lysine diffusion extracellular to periplasm | L-lysine [extracellular space] <-> L-lysine [periplasm] | several | - | - | -
15DAPtpp: 1,5-Diaminopentane (cadaverine) export, periplasmatic | 1,5-Diaminopentane [cytosol] -> 1,5-Diaminopentane [periplasm] | several | - | - | -
1HIBUPGLU_Stex: 1-hydroxy S-ibuprofen-glucuronide diffusion extracellular to periplasm | 1-hydroxy S-ibuprofen-glucuronide [extracellular space] <-> 1-hydroxy S-ibuprofen-glucuronide [periplasm] | several | - | - | -
1HIBUPGLU_St2pp: Glucuronate transport in via proton symport (in),1-hydroxy S-ibuprofen-glucuronide, periplasmatic | 1-hydroxy S-ibuprofen-glucuronide [periplasm] + H+ [periplasm] -> 1-hydroxy S-ibuprofen-glucuronide [cytosol] + H+ [cytosol] | several | - | - | -
1HIBUP_Stepp: beta-glucuronidase reaction product export,1-hydroxy S-ibuprofen, periplasmatic | 1-hydroxy S-ibuprofen [cytosol] -> 1-hydroxy S-ibuprofen [periplasm] | several | - | - | -
1HIBUP_Stex: 1-hydroxy S-ibuprofen diffusion extracellular to periplasm | 1-hydroxy S-ibuprofen [extracellular space] <-> 1-hydroxy S-ibuprofen [periplasm] | several | - | - | -
1HMDGLUCtex: 1-OH-midazolam-glucuronide diffusion extracellular to periplasm | 1-OH-midazolam-glucuronide [extracellular space] <-> 1-OH-midazolam-glucuronide [periplasm] | several | - | - | -
1HMDGLUCt2pp: Glucuronate transport in via proton symport 1-OH-midazolam-glucuronide, periplasmatic | 1-OH-midazolam-glucuronide [periplasm] + H+ [periplasm] -> 1-OH-midazolam-glucuronide [cytosol] + H+ [cytosol] | several | - | - | -
1OHMDZtepp: beta-glucuronidase reaction product export 1-OH-midazolam, periplasmatic | 1-OH-midazolam [cytosol] -> 1-OH-midazolam [periplasm] | several | - | - | -
1OHMDZtex: 1-OH-midazolam diffusion extracellular to periplasm | 1-OH-midazolam [extracellular space] <-> 1-OH-midazolam [periplasm] | several | - | - | -
2DDGLCNtex: 2-Dehydro-3-deoxy-D-gluconate diffusion extracellular to periplasm | 2-Dehydro-3-deoxy-D-gluconate [extracellular space] <-> 2-Dehydro-3-deoxy-D-gluconate [periplasm] | several | - | - | -
DDGLCNt2rpp: 2-dehydro-3-deoxy-D-gluconate transport via proton symport, reversible, periplasmatic | 2-Dehydro-3-deoxy-D-gluconate [periplasm] + H+ [periplasm] <-> 2-Dehydro-3-deoxy-D-gluconate [cytosol] + H+ [cytosol] | several | - | - | -
2DMMQ8tex: 2-Demethylmenaquinone 8 diffusion extracellular to periplasm | 2-Demethylmenaquinone 8 [extracellular space] <-> 2-Demethylmenaquinone 8 [periplasm] | several | - | - | -
2DMMQ8abcpp: 2-Demethylmenaquinone 8 uptake via ABC transporter, periplasmatic | 2-Demethylmenaquinone 8 [periplasm] + ATP [cytosol] + H2O [cytosol] -> 2-Demethylmenaquinone 8 [cytosol] + ADP [cytosol] + H+ [cytosol] + phosphate [cytosol] | several | - | - | -
2HATVACIDGLUCtex: 2-hydroxy-atorvastatin-acyl-glucuronide diffusion extracellular to periplasm | 2-hydroxy-atorvastatin-acyl-glucuronide [extracellular space] <-> 2-hydroxy-atorvastatin-acyl-glucuronide [periplasm] | several | - | - | -
2HATVACIDGLUCt2pp: Glucuronate transport in via proton symport 2-hydroxy-atorvastatin-acyl-glucuronide, periplasmatic | 2-hydroxy-atorvastatin-acyl-glucuronide [periplasm] + H+ [periplasm] -> 2-hydroxy-atorvastatin-acyl-glucuronide [cytosol] + H+ [cytosol] | several | - | - | -
2HATVACIDtepp: beta-glucuronidase reaction product export 2-hydroxy-atorvastatin-acid / ortho-hydroxy-atorvastatin acid, periplasmatic | 2-hydroxy-atorvastatin-acid / ortho-hydroxy-atorvastatin acid [cytosol] -> 2-hydroxy-atorvastatin-acid / ortho-hydroxy-atorvastatin acid [periplasm] | several | - | - | -
2HATVACIDtex: 2-hydroxy-atorvastatin-acid / ortho-hydroxy-atorvastatin acid diffusion extracellular to periplasm | 2-hydroxy-atorvastatin-acid / ortho-hydroxy-atorvastatin acid [extracellular space] <-> 2-hydroxy-atorvastatin-acid / ortho-hydroxy-atorvastatin acid [periplasm] | several | - | - | -
2HATVLACGLUCtex: 2-hydroxy-atorvastatin-lactone-glucuronide diffusion extracellular to periplasm | 2-hydroxy-atorvastatin-lactone-glucuronide [extracellular space] <-> 2-hydroxy-atorvastatin-lactone-glucuronide [periplasm] | several | - | - | -
2HATVLACGLUCt2pp: Glucuronate transport in via proton symport 2-hydroxy-atorvastatin-lactone-glucuronide, periplasmatic | 2-hydroxy-atorvastatin-lactone-glucuronide [periplasm] + H+ [periplasm] -> 2-hydroxy-atorvastatin-lactone-glucuronide [cytosol] + H+ [cytosol] | several | - | - | -
2HATVLACtepp: beta-glucuronidase reaction product export 2-hydroxy-atorvastatin-lactone / ortho-hydroxy-atorvastatin lactone, periplasmatic | 2-hydroxy-atorvastatin-lactone / ortho-hydroxy-atorvastatin lactone [cytosol] -> 2-hydroxy-atorvastatin-lactone / ortho-hydroxy-atorvastatin lactone [periplasm] | several | - | - | -
2HATVLACtex: 2-hydroxy-atorvastatin-lactone / ortho-hydroxy-atorvastatin lactone diffusion extracellular to periplasm | 2-hydroxy-atorvastatin-lactone / ortho-hydroxy-atorvastatin lactone [extracellular space] <-> 2-hydroxy-atorvastatin-lactone / ortho-hydroxy-atorvastatin lactone [periplasm] | several | - | - | -
2HIBUPGLU_Stex: 2-hydroxy S-ibuprofen-glucuronide diffusion extracellular to periplasm | 2-hydroxy S-ibuprofen-glucuronide [extracellular space] <-> 2-hydroxy S-ibuprofen-glucuronide [periplasm] | several | - | - | -
2HIBUPGLU_St2pp: Glucuronate transport in via proton symport (in),2-hydroxy S-ibuprofen-glucuronide, periplasmatic | 2-hydroxy S-ibuprofen-glucuronide [periplasm] + H+ [periplasm] -> 2-hydroxy S-ibuprofen-glucuronide [cytosol] + H+ [cytosol] | several | - | - | -
2HIBUP_Stepp: beta-glucuronidase reaction product export,2-hydroxy-S-ibuprofen, periplasmatic | 2-hydroxy-S-ibuprofen [cytosol] -> 2-hydroxy-S-ibuprofen [periplasm] | several | - | - | -
2HIBUP_Stex: 2-hydroxy-S-ibuprofen diffusion extracellular to periplasm | 2-hydroxy-S-ibuprofen [extracellular space] <-> 2-hydroxy-S-ibuprofen [periplasm] | several | - | - | -
2OBUTtex: 2-Oxobutanoate diffusion extracellular to periplasm | 2-Oxobutanoate [extracellular space] <-> 2-Oxobutanoate [periplasm] | several | - | - | -
2OBUTt2rpp: 2-Oxobutanoate transport via proton symport, reversible, periplasmatic | 2-Oxobutanoate [periplasm] + H+ [periplasm] <-> 2-Oxobutanoate [cytosol] + H+ [cytosol] | several | - | - | -
2OH_CBZ_GLCtex: 2-Hydroxy Carbamazepine Glucuronide diffusion extracellular to periplasm | 2-Hydroxy Carbamazepine Glucuronide [extracellular space] <-> 2-Hydroxy Carbamazepine Glucuronide [periplasm] | several | - | - | -
2OH_CBZ_GLCt2pp: Glucuronate transport in via proton symport 2-Hydroxy Carbamazepine Glucuronide, periplasmatic | 2-Hydroxy Carbamazepine Glucuronide [periplasm] + H+ [periplasm] -> 2-Hydroxy Carbamazepine Glucuronide [cytosol] + H+ [cytosol] | several | - | - | -
2OH_CBZtepp: beta-glucuronidase reaction product export 2-Hydroxycarbamazepine, periplasmatic | 2-Hydroxycarbamazepine [cytosol] -> 2-Hydroxycarbamazepine [periplasm] | several | - | - | -
2OH_CBZtex: 2-Hydroxycarbamazepine diffusion extracellular to periplasm | 2-Hydroxycarbamazepine [extracellular space] <-> 2-Hydroxycarbamazepine [periplasm] | several | - | - | -
2OH_MTZ_GLCtex: 2-Hydroxymetronidazole Glucuronide diffusion extracellular to periplasm | 2-Hydroxymetronidazole Glucuronide [extracellular space] <-> 2-Hydroxymetronidazole Glucuronide [periplasm] | several | - | - | -
2OH_MTZ_GLCt2pp: Glucuronate transport in via proton symport 2-Hydroxymetronidazole Glucuronide, periplasmatic | 2-Hydroxymetronidazole Glucuronide [periplasm] + H+ [periplasm] -> 2-Hydroxymetronidazole Glucuronide [cytosol] + H+ [cytosol] | several | - | - | -
2OH_MTZtepp: beta-glucuronidase reaction product export 2-Hydroxymetronidazole, periplasmatic | 2-Hydroxymetronidazole [cytosol] -> 2-Hydroxymetronidazole [periplasm] | several | - | - | -
2OH_MTZtex: 2-Hydroxymetronidazole diffusion extracellular to periplasm | 2-Hydroxymetronidazole [extracellular space] <-> 2-Hydroxymetronidazole [periplasm] | several | - | - | -
34DHPHEtex: L-dopa diffusion extracellular to periplasm | L-dopa [extracellular space] <-> L-dopa [periplasm] | several | - | - | -
DOPA34DHPHEtpp: L-Dopa/Dopamine antiport, periplasmatic | L-dopa [periplasm] + Dopamine [cytosol] <-> L-dopa [cytosol] + Dopamine [periplasm] | several | - | - | -
DOPAtex: Dopamine diffusion extracellular to periplasm | Dopamine [extracellular space] <-> Dopamine [periplasm] | several | - | - | -
3HIBUPGLU_Stex: 3-hydroxy S-ibuprofen-glucuronide diffusion extracellular to periplasm | 3-hydroxy S-ibuprofen-glucuronide [extracellular space] <-> 3-hydroxy S-ibuprofen-glucuronide [periplasm] | several | - | - | -
3HIBUPGLU_St2pp: Glucuronate transport in via proton symport (in),3-hydroxy S-ibuprofen-glucuronide, periplasmatic | 3-hydroxy S-ibuprofen-glucuronide [periplasm] + H+ [periplasm] -> 3-hydroxy S-ibuprofen-glucuronide [cytosol] + H+ [cytosol] | several | - | - | -
3HIBUP_Stepp: beta-glucuronidase reaction product export,3-hydroxy S-ibuprofen, periplasmatic | 3-hydroxy S-ibuprofen [cytosol] -> 3-hydroxy S-ibuprofen [periplasm] | several | - | - | -
3HIBUP_Stex: 3-hydroxy S-ibuprofen diffusion extracellular to periplasm | 3-hydroxy S-ibuprofen [extracellular space] <-> 3-hydroxy S-ibuprofen [periplasm] | several | - | - | -
3MEACMPtepp: beta-glucuronidase reaction product export 3-methoxy-acetaminophen, periplasmatic | 3-methoxy-acetaminophen [cytosol] -> 3-methoxy-acetaminophen [periplasm] | several | - | - | -
3MEACMPtex: 3-methoxy-acetaminophen diffusion extracellular to periplasm | 3-methoxy-acetaminophen [extracellular space] <-> 3-methoxy-acetaminophen [periplasm] | several | - | - | -
3OH_CBZ_GLCtex: 3-Hydroxy Carbamazepine Glucuronide diffusion extracellular to periplasm | 3-Hydroxy Carbamazepine Glucuronide [extracellular space] <-> 3-Hydroxy Carbamazepine Glucuronide [periplasm] | several | - | - | -
3OH_CBZ_GLCt2pp: Glucuronate transport in via proton symport 3-Hydroxy Carbamazepine Glucuronide, periplasmatic | 3-Hydroxy Carbamazepine Glucuronide [periplasm] + H+ [periplasm] -> 3-Hydroxy Carbamazepine Glucuronide [cytosol] + H+ [cytosol] | several | - | - | -
3OH_CBZtepp: beta-glucuronidase reaction product export 3-Hydroxycarbamazepine, periplasmatic | 3-Hydroxycarbamazepine [cytosol] -> 3-Hydroxycarbamazepine [periplasm] | several | - | - | -
3OH_CBZtex: 3-Hydroxycarbamazepine diffusion extracellular to periplasm | 3-Hydroxycarbamazepine [extracellular space] <-> 3-Hydroxycarbamazepine [periplasm] | several | - | - | -
3OH_DLOR_GLCtex: 3-Hydroxydesloratadine Glucuronide diffusion extracellular to periplasm | 3-Hydroxydesloratadine Glucuronide [extracellular space] <-> 3-Hydroxydesloratadine Glucuronide [periplasm] | several | - | - | -
3OH_DLOR_GLCt2pp: Glucuronate transport in via proton symport 3-Hydroxydesloratadine Glucuronide, periplasmatic | 3-Hydroxydesloratadine Glucuronide [periplasm] + H+ [periplasm] -> 3-Hydroxydesloratadine Glucuronide [cytosol] + H+ [cytosol] | several | - | - | -
3OH_DLORtepp: beta-glucuronidase reaction product export 3-Hydroxydesloratadine, periplasmatic | 3-Hydroxydesloratadine [cytosol] -> 3-Hydroxydesloratadine [periplasm] | several | - | - | -
3OH_DLORtex: 3-Hydroxydesloratadine diffusion extracellular to periplasm | 3-Hydroxydesloratadine [extracellular space] <-> 3-Hydroxydesloratadine [periplasm] | several | - | - | -
3OH_MDEA_GLCtex: 3-Hydroxy N-Desethylamiodarone Glucuronide (3-Hydroxy_MDEA_Glc) (M15) diffusion extracellular to periplasm | 3-Hydroxy N-Desethylamiodarone Glucuronide (3-Hydroxy_MDEA_Glc) (M15) [extracellular space] <-> 3-Hydroxy N-Desethylamiodarone Glucuronide (3-Hydroxy_MDEA_Glc) (M15) [periplasm] | several | - | - | -
3OH_MDEA_GLCt2pp: Glucuronate transport in via proton symport 3-Hydroxy N-Desethylamiodarone Glucuronide (3-Hydroxy_MDEA_Glc) (M15), periplasmatic | 3-Hydroxy N-Desethylamiodarone Glucuronide (3-Hydroxy_MDEA_Glc) (M15) [periplasm] + H+ [periplasm] -> 3-Hydroxy N-Desethylamiodarone Glucuronide (3-Hydroxy_MDEA_Glc) (M15) [cytosol] + H+ [cytosol] | several | - | - | -
3OH_MDEAtepp: beta-glucuronidase reaction product export 3-Hydroxy N-Desethylamiodarone (3-Hydroxy_MDEA) (M8), periplasmatic | 3-Hydroxy N-Desethylamiodarone (3-Hydroxy_MDEA) (M8) [cytosol] -> 3-Hydroxy N-Desethylamiodarone (3-Hydroxy_MDEA) (M8) [periplasm] | several | - | - | -
3OH_MDEAtex: 3-Hydroxy N-Desethylamiodarone (3-Hydroxy_MDEA) (M8) diffusion extracellular to periplasm | 3-Hydroxy N-Desethylamiodarone (3-Hydroxy_MDEA) (M8) [extracellular space] <-> 3-Hydroxy N-Desethylamiodarone (3-Hydroxy_MDEA) (M8) [periplasm] | several | - | - | -
3OH_MXN_GLCtex: 3-Hydroxymorphinan O-Glucuronide diffusion extracellular to periplasm | 3-Hydroxymorphinan O-Glucuronide [extracellular space] <-> 3-Hydroxymorphinan O-Glucuronide [periplasm] | several | - | - | -
3OH_MXN_GLCt2pp: Glucuronate transport in via proton symport 3-Hydroxymorphinan O-Glucuronide, periplasmatic | 3-Hydroxymorphinan O-Glucuronide [periplasm] + H+ [periplasm] -> 3-Hydroxymorphinan O-Glucuronide [cytosol] + H+ [cytosol] | several | - | - | -
3OH_MXNtepp: beta-glucuronidase reaction product export 3-Hydroxymorphinan, periplasmatic | 3-Hydroxymorphinan [cytosol] -> 3-Hydroxymorphinan [periplasm] | several | - | - | -
3OH_MXNtex: 3-Hydroxymorphinan diffusion extracellular to periplasm | 3-Hydroxymorphinan [extracellular space] <-> 3-Hydroxymorphinan [periplasm] | several | - | - | -
4ABUTtex: 4-Aminobutanoate diffusion extracellular to periplasm | 4-Aminobutanoate [extracellular space] <-> 4-Aminobutanoate [periplasm] | several | - | - | -
ABUTt2pp: 4-aminobutyrate reversible transport in via proton symport, irreversible, periplasmatic | 4-Aminobutanoate [periplasm] + H+ [periplasm] -> 4-Aminobutanoate [cytosol] + H+ [cytosol] | several | - | - | -
GLUABUTt7pp: 4-aminobutyrate/glutamate antiport, periplasmatic | 4-Aminobutanoate [cytosol] + L-glutamate [periplasm] <-> 4-Aminobutanoate [periplasm] + L-glutamate [cytosol] | several | - | - | -
4ABZtex: 4-Aminobenzoate diffusion extracellular to periplasm | 4-Aminobenzoate [extracellular space] <-> 4-Aminobenzoate [periplasm] | several | - | - | -
4ABZt2pp: 4-aminobenzoic acid transport via proton symport, periplasmatic | 4-Aminobenzoate [periplasm] + H+ [periplasm] -> 4-Aminobenzoate [cytosol] + H+ [cytosol] | several | - | - | -
4DH_TPNO_1GLCtex: 4-Dehydroxytempol 1-O-Glucuronide diffusion extracellular to periplasm | 4-Dehydroxytempol 1-O-Glucuronide [extracellular space] <-> 4-Dehydroxytempol 1-O-Glucuronide [periplasm] | several | - | - | -
4DH_TPNO_1GLCt2pp: Glucuronate transport in via proton symport 4-Dehydroxytempol 1-O-Glucuronide, periplasmatic | 4-Dehydroxytempol 1-O-Glucuronide [periplasm] + H+ [periplasm] -> 4-Dehydroxytempol 1-O-Glucuronide [cytosol] + H+ [cytosol] | several | - | - | -
4DH_TPNOtepp: beta-glucuronidase reaction product export 4-Dehydroxytempol, periplasmatic | 4-Dehydroxytempol [cytosol] -> 4-Dehydroxytempol [periplasm] | several | - | - | -
4DH_TPNOtex: 4-Dehydroxytempol diffusion extracellular to periplasm | 4-Dehydroxytempol [extracellular space] <-> 4-Dehydroxytempol [periplasm] | several | - | - | -
4HMDGLUCtex: 4-OH-midazolam-glucuronide diffusion extracellular to periplasm | 4-OH-midazolam-glucuronide [extracellular space] <-> 4-OH-midazolam-glucuronide [periplasm] | several | - | - | -
4HMDGLUCt2pp: Glucuronate transport in via proton symport 4-OH-midazolam-glucuronide, periplasmatic | 4-OH-midazolam-glucuronide [periplasm] + H+ [periplasm] -> 4-OH-midazolam-glucuronide [cytosol] + H+ [cytosol] | several | - | - | -
4HOXPACDtex: (4-hydroxyphenyl)acetaldehyde diffusion extracellular to periplasm | (4-hydroxyphenyl)acetaldehyde [extracellular space] <-> (4-hydroxyphenyl)acetaldehyde [periplasm] | several | - | - | -
4HOXPACDt2rpp: (4-hydroxyphenyl)acetaldehyde transport in via proton symport reversible, periplasmatic | (4-hydroxyphenyl)acetaldehyde [periplasm] + H+ [periplasm] <-> (4-hydroxyphenyl)acetaldehyde [cytosol] + H+ [cytosol] | several | - | - | -
4OHMDZtepp: beta-glucuronidase reaction product export 4-OH-midazolam, periplasmatic | 4-OH-midazolam [cytosol] -> 4-OH-midazolam [periplasm] | several | - | - | -
4OHMDZtex: 4-OH-midazolam diffusion extracellular to periplasm | 4-OH-midazolam [extracellular space] <-> 4-OH-midazolam [periplasm] | several | - | - | -
4OH_DCF_GLCtex: 4-Hydroxydiclofenac Glucuronide diffusion extracellular to periplasm | 4-Hydroxydiclofenac Glucuronide [extracellular space] <-> 4-Hydroxydiclofenac Glucuronide [periplasm] | several | - | - | -
4OH_DCF_GLCt2pp: Glucuronate transport in via proton symport 4-Hydroxydiclofenac Glucuronide, periplasmatic | 4-Hydroxydiclofenac Glucuronide [periplasm] + H+ [periplasm] -> 4-Hydroxydiclofenac Glucuronide [cytosol] + H+ [cytosol] | several | - | - | -
4OH_DCFtepp: beta-glucuronidase reaction product export 4-Hydroxydiclofenac, periplasmatic | 4-Hydroxydiclofenac [cytosol] -> 4-Hydroxydiclofenac [periplasm] | several | - | - | -
4OH_DCFtex: 4-Hydroxydiclofenac diffusion extracellular to periplasm | 4-Hydroxydiclofenac [extracellular space] <-> 4-Hydroxydiclofenac [periplasm] | several | - | - | -
4OH_KP_GLCtex: 4-Hydroxybenzyl Ketoprofen Glucuronide diffusion extracellular to periplasm | 4-Hydroxybenzyl Ketoprofen Glucuronide [extracellular space] <-> 4-Hydroxybenzyl Ketoprofen Glucuronide [periplasm] | several | - | - | -
4OH_KP_GLCt2pp: Glucuronate transport in via proton symport 4-Hydroxybenzyl Ketoprofen Glucuronide, periplasmatic | 4-Hydroxybenzyl Ketoprofen Glucuronide [periplasm] + H+ [periplasm] -> 4-Hydroxybenzyl Ketoprofen Glucuronide [cytosol] + H+ [cytosol] | several | - | - | -
4OH_KPtepp: beta-glucuronidase reaction product export 4-Hydroxybenzyl Ketoprofen, periplasmatic | 4-Hydroxybenzyl Ketoprofen [cytosol] -> 4-Hydroxybenzyl Ketoprofen [periplasm] | several | - | - | -
4OH_KPtex: 4-Hydroxybenzyl Ketoprofen diffusion extracellular to periplasm | 4-Hydroxybenzyl Ketoprofen [extracellular space] <-> 4-Hydroxybenzyl Ketoprofen [periplasm] | several | - | - | -
4OH_LEVOLE_GLCtex: 4-Hydroxy Levamisole Glucuronide diffusion extracellular to periplasm | 4-Hydroxy Levamisole Glucuronide [extracellular space] <-> 4-Hydroxy Levamisole Glucuronide [periplasm] | several | - | - | -
4OH_LEVOLE_GLCt2pp: Glucuronate transport in via proton symport 4-Hydroxy Levamisole Glucuronide, periplasmatic | 4-Hydroxy Levamisole Glucuronide [periplasm] + H+ [periplasm] -> 4-Hydroxy Levamisole Glucuronide [cytosol] + H+ [cytosol] | several | - | - | -
4OH_LEVOLEtepp: beta-glucuronidase reaction product export 4-Hydroxy Levamisole (M1), periplasmatic | 4-Hydroxy Levamisole (M1) [cytosol] -> 4-Hydroxy Levamisole (M1) [periplasm] | several | - | - | -
4OH_LEVOLEtex: 4-Hydroxy Levamisole (M1) diffusion extracellular to periplasm | 4-Hydroxy Levamisole (M1) [extracellular space] <-> 4-Hydroxy Levamisole (M1) [periplasm] | several | - | - | -
4OH_METH_GLCtex: 4-Hydroxymethamphetamine Glucuronide diffusion extracellular to periplasm | 4-Hydroxymethamphetamine Glucuronide [extracellular space] <-> 4-Hydroxymethamphetamine Glucuronide [periplasm] | several | - | - | -
4OH_METH_GLCt2pp: Glucuronate transport in via proton symport 4-Hydroxymethamphetamine Glucuronide, periplasmatic | 4-Hydroxymethamphetamine Glucuronide [periplasm] + H+ [periplasm] -> 4-Hydroxymethamphetamine Glucuronide [cytosol] + H+ [cytosol] | several | - | - | -
4OH_METHtepp: beta-glucuronidase reaction product export 4-Hydroxymethamphetamine, periplasmatic | 4-Hydroxymethamphetamine [cytosol] -> 4-Hydroxymethamphetamine [periplasm] | several | - | - | -
4OH_METHtex: 4-Hydroxymethamphetamine diffusion extracellular to periplasm | 4-Hydroxymethamphetamine [extracellular space] <-> 4-Hydroxymethamphetamine [periplasm] | several | - | - | -
4OH_PROPL_GLCtex: 4-Hydroxypropranolol Glucuronide diffusion extracellular to periplasm | 4-Hydroxypropranolol Glucuronide [extracellular space] <-> 4-Hydroxypropranolol Glucuronide [periplasm] | several | - | - | -
4OH_PROPL_GLCt2pp: Glucuronate transport in via proton symport 4-Hydroxypropranolol Glucuronide, periplasmatic | 4-Hydroxypropranolol Glucuronide [periplasm] + H+ [periplasm] -> 4-Hydroxypropranolol Glucuronide [cytosol] + H+ [cytosol] | several | - | - | -
4OH_PROPLtepp: beta-glucuronidase reaction product export 4-Hydroxypropanolol, periplasmatic | 4-Hydroxypropanolol [cytosol] -> 4-Hydroxypropanolol [periplasm] | several | - | - | -
4OH_PROPLtex: 4-Hydroxypropanolol diffusion extracellular to periplasm | 4-Hydroxypropanolol [extracellular space] <-> 4-Hydroxypropanolol [periplasm] | several | - | - | -
4OH_TRZ_GLCtex: 4-Hydroxy Triazolam Glucuronide diffusion extracellular to periplasm | 4-Hydroxy Triazolam Glucuronide [extracellular space] <-> 4-Hydroxy Triazolam Glucuronide [periplasm] | several | - | - | -
4OH_TRZ_GLCt2pp: Glucuronate transport in via proton symport 4-Hydroxy Triazolam Glucuronide, periplasmatic | 4-Hydroxy Triazolam Glucuronide [periplasm] + H+ [periplasm] -> 4-Hydroxy Triazolam Glucuronide [cytosol] + H+ [cytosol] | several | - | - | -
4OH_TRZtepp: beta-glucuronidase reaction product export 4-Hydroxytriazolam, periplasmatic | 4-Hydroxytriazolam [cytosol] -> 4-Hydroxytriazolam [periplasm] | several | - | - | -
4OH_TRZtex: 4-Hydroxytriazolam diffusion extracellular to periplasm | 4-Hydroxytriazolam [extracellular space] <-> 4-Hydroxytriazolam [periplasm] | several | - | - | -
4OH_VCZ_GLCtex: 4-Hydroxyvoriconazole Glucuronide diffusion extracellular to periplasm | 4-Hydroxyvoriconazole Glucuronide [extracellular space] <-> 4-Hydroxyvoriconazole Glucuronide [periplasm] | several | - | - | -
4OH_VCZ_GLCt2pp: Glucuronate transport in via proton symport 4-Hydroxyvoriconazole Glucuronide, periplasmatic | 4-Hydroxyvoriconazole Glucuronide [periplasm] + H+ [periplasm] -> 4-Hydroxyvoriconazole Glucuronide [cytosol] + H+ [cytosol] | several | - | - | -
4OH_VCZtepp: beta-glucuronidase reaction product export 4-Hydroxyvoriconazole, periplasmatic | 4-Hydroxyvoriconazole [cytosol] -> 4-Hydroxyvoriconazole [periplasm] | several | - | - | -
4OH_VCZtex: 4-Hydroxyvoriconazole diffusion extracellular to periplasm | 4-Hydroxyvoriconazole [extracellular space] <-> 4-Hydroxyvoriconazole [periplasm] | several | - | - | -
5ASAtex: 5-aminosalicylic acid (Mesalamine) diffusion extracellular to periplasm | 5-Aminosalicylic Acid (Mesalamine) [extracellular space] <-> 5-Aminosalicylic Acid (Mesalamine) [periplasm] | several | - | - | -
5ASAppp: 5-aminosalicylic acid permease, periplasmatic | 5-Aminosalicylic Acid (Mesalamine) [periplasm] <-> 5-Aminosalicylic Acid (Mesalamine) [cytosol] | several | - | - | -
5FURAtex: 5-Fluorouracil diffusion extracellular to periplasm | 5-Fluorouracil [extracellular space] <-> 5-Fluorouracil [periplasm] | several | - | - | -
5FURAtpp: 5-Fluorouracil transport via Faciliated Diffusion, periplasmatic | 5-Fluorouracil [periplasm] <-> 5-Fluorouracil [cytosol] | several | - | - | -
5MTHFtex: 5-Methyltetrahydrofolate diffusion extracellular to periplasm | 5-Methyltetrahydrofolate [extracellular space] <-> 5-Methyltetrahydrofolate [periplasm] | several | - | - | -
5OHFVSGLUtex: 5-hydroxy-fluvastatin-glucuronide diffusion extracellular to periplasm | 5-hydroxy-fluvastatin-glucuronide [extracellular space] <-> 5-hydroxy-fluvastatin-glucuronide [periplasm] | several | - | - | -
5OHFVSGLUt2pp: Glucuronate transport in via proton symport 5-hydroxy-fluvastatin-glucuronide, periplasmatic | 5-hydroxy-fluvastatin-glucuronide [periplasm] + H+ [periplasm] -> 5-hydroxy-fluvastatin-glucuronide [cytosol] + H+ [cytosol] | several | - | - | -
5OHFVStepp: beta-glucuronidase reaction product export 5-hydroxy-fluvastatin, periplasmatic | 5-hydroxy-fluvastatin [cytosol] -> 5-hydroxy-fluvastatin [periplasm] | several | - | - | -
5OHFVStex: 5-hydroxy-fluvastatin diffusion extracellular to periplasm | 5-hydroxy-fluvastatin [extracellular space] <-> 5-hydroxy-fluvastatin [periplasm] | several | - | - | -
5OH_SULFP_GLCtex: 5-Hydroxy-Sulfapyridine-O-Glucuronide diffusion extracellular to periplasm | 5-Hydroxy-Sulfapyridine-O-Glucuronide [extracellular space] <-> 5-Hydroxy-Sulfapyridine-O-Glucuronide [periplasm] | several | - | - | -
5OH_SULFP_GLCt2pp: Glucuronate transport in via proton symport 5-Hydroxy-Sulfapyridine-O-Glucuronide, periplasmatic | 5-Hydroxy-Sulfapyridine-O-Glucuronide [periplasm] + H+ [periplasm] -> 5-Hydroxy-Sulfapyridine-O-Glucuronide [cytosol] + H+ [cytosol] | several | - | - | -
5OH_SULFPtepp: beta-glucuronidase reaction product export 5-Hydroxy-Sulfapyridine, periplasmatic | 5-Hydroxy-Sulfapyridine [cytosol] -> 5-Hydroxy-Sulfapyridine [periplasm] | several | - | - | -
5OH_SULFPtex: 5-Hydroxy-Sulfapyridine diffusion extracellular to periplasm | 5-Hydroxy-Sulfapyridine [extracellular space] <-> 5-Hydroxy-Sulfapyridine [periplasm] | several | - | - | -
6BHGLZGLCtex: 6-beta-OH-gliclazide-glucuronide diffusion extracellular to periplasm | 6-beta-OH-gliclazide-glucuronide [extracellular space] <-> 6-beta-OH-gliclazide-glucuronide [periplasm] | several | - | - | -
6BHGLZGLCt2pp: Glucuronate transport in via proton symport 6-beta-OH-gliclazide-glucuronide, periplasmatic | 6-beta-OH-gliclazide-glucuronide [periplasm] + H+ [periplasm] -> 6-beta-OH-gliclazide-glucuronide [cytosol] + H+ [cytosol] | several | - | - | -
6BHGLZtepp: beta-glucuronidase reaction product export 6-beta-OH-gliclazide, periplasmatic | 6-beta-OH-gliclazide [cytosol] -> 6-beta-OH-gliclazide [periplasm] | several | - | - | -
6BHGLZtex: 6-beta-OH-gliclazide diffusion extracellular to periplasm | 6-beta-OH-gliclazide [extracellular space] <-> 6-beta-OH-gliclazide [periplasm] | several | - | - | -
6OHFVSGLUtex: 6-hydroxy-fluvastatin-glucuronide diffusion extracellular to periplasm | 6-hydroxy-fluvastatin-glucuronide [extracellular space] <-> 6-hydroxy-fluvastatin-glucuronide [periplasm] | several | - | - | -
6OHFVSGLUt2pp: Glucuronate transport in via proton symport 6-hydroxy-fluvastatin-glucuronide, periplasmatic | 6-hydroxy-fluvastatin-glucuronide [periplasm] + H+ [periplasm] -> 6-hydroxy-fluvastatin-glucuronide [cytosol] + H+ [cytosol] | several | - | - | -
6OHFVStepp: beta-glucuronidase reaction product export 6-hydroxy-fluvastatin, periplasmatic | 6-hydroxy-fluvastatin [cytosol] -> 6-hydroxy-fluvastatin [periplasm] | several | - | - | -
6OHFVStex: 6-hydroxy-fluvastatin diffusion extracellular to periplasm | 6-hydroxy-fluvastatin [extracellular space] <-> 6-hydroxy-fluvastatin [periplasm] | several | - | - | -
7A_CZPtex: 7-Aminoclonazepam diffusion extracellular to periplasm | 7-Aminoclonazepam [extracellular space] <-> 7-Aminoclonazepam [periplasm] | several | - | - | -
7BHGLZGLCtex: 7-beta-OH-gliclazide-glucuronide diffusion extracellular to periplasm | 7-beta-OH-gliclazide-glucuronide [extracellular space] <-> 7-beta-OH-gliclazide-glucuronide [periplasm] | several | - | - | -
7BHGLZGLCt2pp: Glucuronate transport in via proton symport (in),7-beta-OH-gliclazide-glucuronide, periplasmatic | 7-beta-OH-gliclazide-glucuronide [periplasm] + H+ [periplasm] -> 7-beta-OH-gliclazide-glucuronide [cytosol] + H+ [cytosol] | several | - | - | -
7BHGLZtepp: beta-glucuronidase reaction product export,7-beta-OH-gliclazide, periplasmatic | 7-beta-OH-gliclazide [cytosol] -> 7-beta-OH-gliclazide [periplasm] | several | - | - | -
7BHGLZtex: 7-beta-OH-gliclazide diffusion extracellular to periplasm | 7-beta-OH-gliclazide [extracellular space] <-> 7-beta-OH-gliclazide [periplasm] | several | - | - | -
7DHCDCHOLtex: 7-Dehydrochenodeoxycholate diffusion extracellular to periplasm | 7-Dehydrochenodeoxycholate [extracellular space] <-> 7-Dehydrochenodeoxycholate [periplasm] | several | - | - | -
7OCHOLATEtex: 3alpha,12alpha-Dihydroxy-7-oxo-5beta-cholanate diffusion extracellular to periplasm | 3alpha,12alpha-Dihydroxy-7-oxo-5beta-cholanate [extracellular space] <-> 3alpha,12alpha-Dihydroxy-7-oxo-5beta-cholanate [periplasm] | several | - | - | -
BIACt4pp: Bile acid transport, 7-Dehydrocholate, periplasmatic | 3alpha,12alpha-Dihydroxy-7-oxo-5beta-cholanate [periplasm] + H+ [periplasm] <-> 3alpha,12alpha-Dihydroxy-7-oxo-5beta-cholanate [cytosol] + H+ [cytosol] | several | - | - | -
7OH_EFV_GLCtex: 7-hydroxy-Efavirenz Glucuronide diffusion extracellular to periplasm | 7-hydroxy-Efavirenz Glucuronide [extracellular space] <-> 7-hydroxy-Efavirenz Glucuronide [periplasm] | several | - | - | -
7OH_EFV_GLCt2pp: Glucuronate transport in via proton symport 7-hydroxy-Efavirenz Glucuronide, periplasmatic | 7-hydroxy-Efavirenz Glucuronide [periplasm] + H+ [periplasm] -> 7-hydroxy-Efavirenz Glucuronide [cytosol] + H+ [cytosol] | several | - | - | -
7OH_EFVtepp: beta-glucuronidase reaction product export 7-hydroxy-Efavirenz, periplasmatic | 7-hydroxy-Efavirenz [cytosol] -> 7-hydroxy-Efavirenz [periplasm] | several | - | - | -
7OH_EFVtex: 7-hydroxy-Efavirenz diffusion extracellular to periplasm | 7-hydroxy-Efavirenz [extracellular space] <-> 7-hydroxy-Efavirenz [periplasm] | several | - | - | -
814DIOH_EFV_GLCtex: 8,14-Dihydroxyefavirenz Glucuronide diffusion extracellular to periplasm | 8,14-Dihydroxyefavirenz Glucuronide [extracellular space] <-> 8,14-Dihydroxyefavirenz Glucuronide [periplasm] | several | - | - | -
814DIOH_EFV_GLCt2pp: Glucuronate transport in via proton symport 8 14-Dihydroxyefavirenz Glucuronide, periplasmatic | 8,14-Dihydroxyefavirenz Glucuronide [periplasm] + H+ [periplasm] -> 8,14-Dihydroxyefavirenz Glucuronide [cytosol] + H+ [cytosol] | several | - | - | -
814DIOH_EFVtepp: beta-glucuronidase reaction product export 8 14-Dihydroxyefavirenz, periplasmatic | 8,14-Dihydroxyefavirenz [cytosol] -> 8,14-Dihydroxyefavirenz [periplasm] | several | - | - | -
814DIOH_EFVtex: 8,14-Dihydroxyefavirenz diffusion extracellular to periplasm | 8,14-Dihydroxyefavirenz [extracellular space] <-> 8,14-Dihydroxyefavirenz [periplasm] | several | - | - | -
8OH_EFV_GLCtex: 8-hydroxy-Efavirenz Glucuronide diffusion extracellular to periplasm | 8-hydroxy-Efavirenz Glucuronide [extracellular space] <-> 8-hydroxy-Efavirenz Glucuronide [periplasm] | several | - | - | -
8OH_EFV_GLCt2pp: Glucuronate transport in via proton symport 8-hydroxy-Efavirenz Glucuronide, periplasmatic | 8-hydroxy-Efavirenz Glucuronide [periplasm] + H+ [periplasm] -> 8-hydroxy-Efavirenz Glucuronide [cytosol] + H+ [cytosol] | several | - | - | -
8OH_EFVtepp: beta-glucuronidase reaction product export 8-hydroxy-Efavirenz, periplasmatic | 8-hydroxy-Efavirenz [cytosol] -> 8-hydroxy-Efavirenz [periplasm] | several | - | - | -
8OH_EFVtex: 8-hydroxy-Efavirenz diffusion extracellular to periplasm | 8-hydroxy-Efavirenz [extracellular space] <-> 8-hydroxy-Efavirenz [periplasm] | several | - | - | -
AC5ASAppp: N-Acetyl-5-Aminosalicylic Acid permease, periplasmatic | N-Acetyl-5-Aminosalicylic Acid [cytosol] <-> N-Acetyl-5-Aminosalicylic Acid [periplasm] | several | - | - | -
AC5ASAtex: N-Acetyl-5-Aminosalicylic Acid diffusion extracellular to periplasm | N-Acetyl-5-Aminosalicylic Acid [extracellular space] <-> N-Acetyl-5-Aminosalicylic Acid [periplasm] | several | - | - | -
ACALDtex: acetaldehyde diffusion extracellular to periplasm | Acetaldehyde [extracellular space] <-> Acetaldehyde [periplasm] | several | - | - | -
ACALDtpp: Acetaldehyde Reversible Transport, periplasmatic | Acetaldehyde [periplasm] <-> Acetaldehyde [cytosol] | several | - | - | -
ACGAMtex: N-acetyl-D-glucosamine diffusion extracellular to periplasm | N-acetyl-D-glucosamine [extracellular space] <-> N-acetyl-D-glucosamine [periplasm] | several | - | - | -
ACGAptspp: N-Acetyl-D-glucosamine transport via PEP:Pyr PTS, periplasmatic | N-acetyl-D-glucosamine [periplasm] + Phosphoenolpyruvate [cytosol] -> N-acetyl-D-glucosamine 6-phosphate(2-) [cytosol] + Pyruvate [cytosol] | several | - | - | -
ACISNZDppp: N-Acetylisoniazid permease, periplasmatic | N-Acetylisoniazid [cytosol] <-> N-Acetylisoniazid [periplasm] | several | - | - | -
ACISNZDtex: N-Acetylisoniazid diffusion extracellular to periplasm | N-Acetylisoniazid [extracellular space] <-> N-Acetylisoniazid [periplasm] | several | - | - | -
ACMPGLUtex: Acetaminophen glucuronide diffusion extracellular to periplasm | Acetaminophen glucuronide [extracellular space] <-> Acetaminophen glucuronide [periplasm] | several | - | - | -
ACMPGLUt2pp: Glucuronate transport in via proton symport Acetaminophen glucuronide, periplasmatic | Acetaminophen glucuronide [periplasm] + H+ [periplasm] -> Acetaminophen glucuronide [cytosol] + H+ [cytosol] | several | - | - | -
ACMP_GLCtex: Acetaminophen Glucuronide diffusion extracellular to periplasm | Acetaminophen Glucuronide [extracellular space] <-> Acetaminophen Glucuronide [periplasm] | several | - | - | -
ACMP_GLCt2pp: Glucuronate transport in via proton symport Acetaminophen Glucuronide, periplasmatic | Acetaminophen Glucuronide [periplasm] + H+ [periplasm] -> Acetaminophen Glucuronide [cytosol] + H+ [cytosol] | several | - | - | -
ACMPtepp: beta-glucuronidase reaction product export Acetaminophen, periplasmatic | acetaminophen/ paracetamol [cytosol] -> acetaminophen/ paracetamol [periplasm] | several | - | - | -
ACMPtex: acetaminophen/ paracetamol diffusion extracellular to periplasm | acetaminophen/ paracetamol [extracellular space] <-> acetaminophen/ paracetamol [periplasm] | several | - | - | -
AC_AMN_B_GLY_GLCtex: Acetyl 4-Aminobenzoylglycine Glucuronide diffusion extracellular to periplasm | Acetyl 4-Aminobenzoylglycine Glucuronide [extracellular space] <-> Acetyl 4-Aminobenzoylglycine Glucuronide [periplasm] | several | - | - | -
AC_AMN_B_GLY_GLCt2pp: Glucuronate transport in via proton symport Acetyl 4-Aminobenzoylglycine Glucuronide, periplasmatic | Acetyl 4-Aminobenzoylglycine Glucuronide [periplasm] + H+ [periplasm] -> Acetyl 4-Aminobenzoylglycine Glucuronide [cytosol] + H+ [cytosol] | several | - | - | -
AC_AMN_B_GLYtepp: beta-glucuronidase reaction product export Acetyl 4-Aminobenzoylglycine, periplasmatic | Acetyl 4-Aminobenzoylglycine [cytosol] -> Acetyl 4-Aminobenzoylglycine [periplasm] | several | - | - | -
AC_AMN_B_GLYtex: Acetyl 4-Aminobenzoylglycine diffusion extracellular to periplasm | Acetyl 4-Aminobenzoylglycine [extracellular space] <-> Acetyl 4-Aminobenzoylglycine [periplasm] | several | - | - | -
ACtex: acetate diffusion extracellular to periplasm | Acetate [extracellular space] <-> Acetate [periplasm] | several | - | - | -
ACtrpp: acetate transporter, periplasmatic | Acetate [periplasm] <-> Acetate [cytosol] | several | - | - | -
ADNtex: Adenosine diffusion extracellular to periplasm | Adenosine [extracellular space] <-> Adenosine [periplasm] | several | - | - | -
ADNCNT3tcpp: Adenosine Transport Cnt3, periplasmatic | Adenosine [periplasm] + H+ [periplasm] <-> Adenosine [cytosol] + H+ [cytosol] | several | - | - | -
ADOCBLtex: Adenosylcobalamin diffusion extracellular to periplasm | Adenosylcobalamin [extracellular space] <-> Adenosylcobalamin [periplasm] | several | - | - | -
ADOCBLabcpp: Adenosylcobalamin transport via ABC system, periplasmatic | Adenosylcobalamin [periplasm] + ATP [cytosol] + H2O [cytosol] -> Adenosylcobalamin [cytosol] + ADP [cytosol] + H+ [cytosol] + phosphate [cytosol] | several | - | - | -
CBLTDepp: Release of B12 by SIMPle Diffusion, periplasmatic | Adenosylcobalamin [cytosol] -> Adenosylcobalamin [periplasm] | several | - | - | -
AKGtex: 2-Oxoglutarate diffusion extracellular to periplasm | 2-Oxoglutarate [extracellular space] <-> 2-Oxoglutarate [periplasm] | several | - | - | -
AKGt2rpp: 2-oxoglutarate reversible transport via symport, periplasmatic | 2-Oxoglutarate [periplasm] + H+ [periplasm] <-> 2-Oxoglutarate [cytosol] + H+ [cytosol] | several | - | - | -
ALAASPtex: L-alanyl-L-aspartate diffusion extracellular to periplasm | L-alanyl-L-aspartate [extracellular space] <-> L-alanyl-L-aspartate [periplasm] | several | - | - | -
ALAASPabcpp: L-alanyl-L-aspartate transport via ABC system, periplasmatic | L-alanyl-L-aspartate [periplasm] + ATP [cytosol] + H2O [cytosol] -> ADP [cytosol] + L-alanyl-L-aspartate [cytosol] + H+ [cytosol] + phosphate [cytosol] | several | - | - | -